# Fatty acid metabolism - Bicyclus anynana (squinting bush brown)
KEGG pathway bany01212
Organism: Bicyclus anynana (squinting bush brown) (Eukaryotes > Animals > Insects > Lepidoptera)
Derived from the reference map by orthology, which does not show that the pathway is active here.
Class: Pathway map

## Fatty acid biosynthesis, elongation (module M00083, complete in this genome)
Step 1: Acetyl-[acyl-carrier protein] + Malonyl-[acyl-carrier protein] => Acetoacetyl-[acp]. Acetyl-[acyl-carrier protein] + Malonyl-[acyl-carrier protein] <=> Acetoacetyl-[acp] + CO2 + Acyl-carrier protein (R04355, EC 2.3.1.179, 2.3.1.85). Catalysed by fatty acid synthase, animal type: FASN1 (112043408), FASN3 (112046001), 112047759, 112048406, 112048408, 112048427, 112055695, 112055697; 3-oxoacyl-[acyl-carrier-protein] synthase II: 112052152.
Step 2: Acetoacetyl-[acp] => (3R)-3-Hydroxybutanoyl-[acyl-carrier protein]. (3R)-3-Hydroxybutanoyl-[acyl-carrier protein] + NADP+ <=> Acetoacetyl-[acp] + NADPH + H+ (R04533, EC 2.3.1.85). Catalysed by fatty acid synthase, animal type: FASN1, FASN3, 112047759, 112048406, 112048408, 112048427, 112055695, 112055697.
Step 3: (3R)-3-Hydroxybutanoyl-[acyl-carrier protein] => But-2-enoyl-[acyl-carrier protein]. (3R)-3-Hydroxybutanoyl-[acyl-carrier protein] <=> But-2-enoyl-[acyl-carrier protein] + H2O (R04428, EC 2.3.1.85). Catalysed by fatty acid synthase, animal type: FASN1, FASN3, 112047759, 112048406, 112048408, 112048427, 112055695, 112055697.
Step 4: But-2-enoyl-[acyl-carrier protein] => Butyryl-[acp]. Butyryl-[acp] + NADP+ <=> But-2-enoyl-[acyl-carrier protein] + NADPH + H+ (R04430, EC 2.3.1.85, 1.3.1.-). Catalysed by fatty acid synthase, animal type: FASN1, FASN3, 112047759, 112048406, 112048408, 112048427, 112055695, 112055697; mitochondrial enoyl-[acyl-carrier protein] reductase / trans-2-enoyl-CoA reductase: 112053435.
Step 5: Butyryl-[acp] + Malonyl-[acyl-carrier protein] => 3-Oxohexanoyl-[acp]. Butyryl-[acp] + Malonyl-[acyl-carrier protein] <=> 3-Oxohexanoyl-[acp] + CO2 + Acyl-carrier protein (R04952, EC 2.3.1.179, 2.3.1.85). Catalysed by fatty acid synthase, animal type: FASN1, FASN3, 112047759, 112048406, 112048408, 112048427, 112055695, 112055697; 3-oxoacyl-[acyl-carrier-protein] synthase II: 112052152.
Step 6: 3-Oxohexanoyl-[acp] => (3R)-3-Hydroxyhexanoyl-[acyl-carrier protein]. (3R)-3-Hydroxyhexanoyl-[acyl-carrier protein] + NADP+ <=> 3-Oxohexanoyl-[acp] + NADPH + H+ (R04953, EC 2.3.1.85). Catalysed by fatty acid synthase, animal type: FASN1, FASN3, 112047759, 112048406, 112048408, 112048427, 112055695, 112055697.
Step 7: (3R)-3-Hydroxyhexanoyl-[acyl-carrier protein] => trans-Hex-2-enoyl-[acp]. (3R)-3-Hydroxyhexanoyl-[acyl-carrier protein] <=> trans-Hex-2-enoyl-[acp] + H2O (R04954, EC 2.3.1.85). Catalysed by fatty acid synthase, animal type: FASN1, FASN3, 112047759, 112048406, 112048408, 112048427, 112055695, 112055697.
Step 8: trans-Hex-2-enoyl-[acp] => Hexanoyl-[acp]. Hexanoyl-[acp] + NADP+ <=> trans-Hex-2-enoyl-[acp] + NADPH + H+ (R04956, EC 2.3.1.85, 1.3.1.-). Catalysed by fatty acid synthase, animal type: FASN1, FASN3, 112047759, 112048406, 112048408, 112048427, 112055695, 112055697; mitochondrial enoyl-[acyl-carrier protein] reductase / trans-2-enoyl-CoA reductase: 112053435.
Step 9: Hexanoyl-[acp] + Malonyl-[acyl-carrier protein] => 3-Oxooctanoyl-[acp]. Hexanoyl-[acp] + Malonyl-[acyl-carrier protein] <=> 3-Oxooctanoyl-[acp] + CO2 + Acyl-carrier protein (R04957, EC 2.3.1.179, 2.3.1.85). Catalysed by fatty acid synthase, animal type: FASN1, FASN3, 112047759, 112048406, 112048408, 112048427, 112055695, 112055697; 3-oxoacyl-[acyl-carrier-protein] synthase II: 112052152.
Step 10: 3-Oxooctanoyl-[acp] => (3R)-3-Hydroxyoctanoyl-[acyl-carrier protein]. (3R)-3-Hydroxyoctanoyl-[acyl-carrier protein] + NADP+ <=> 3-Oxooctanoyl-[acp] + NADPH + H+ (R04536, EC 2.3.1.85). Catalysed by fatty acid synthase, animal type: FASN1, FASN3, 112047759, 112048406, 112048408, 112048427, 112055695, 112055697.
Step 11: (3R)-3-Hydroxyoctanoyl-[acyl-carrier protein] => trans-Oct-2-enoyl-[acp]. (3R)-3-Hydroxyoctanoyl-[acyl-carrier protein] <=> trans-Oct-2-enoyl-[acp] + H2O (R04537, EC 2.3.1.85). Catalysed by fatty acid synthase, animal type: FASN1, FASN3, 112047759, 112048406, 112048408, 112048427, 112055695, 112055697.
Step 12: trans-Oct-2-enoyl-[acp] => Octanoyl-[acp]. Octanoyl-[acp] + NADP+ <=> trans-Oct-2-enoyl-[acp] + NADPH + H+ (R04959, EC 2.3.1.85, 1.3.1.-). Catalysed by fatty acid synthase, animal type: FASN1, FASN3, 112047759, 112048406, 112048408, 112048427, 112055695, 112055697; mitochondrial enoyl-[acyl-carrier protein] reductase / trans-2-enoyl-CoA reductase: 112053435.
Step 13: Octanoyl-[acp] + Malonyl-[acyl-carrier protein] => 3-Oxodecanoyl-[acp]. Octanoyl-[acp] + Malonyl-[acyl-carrier protein] <=> 3-Oxodecanoyl-[acp] + CO2 + Acyl-carrier protein (R04960, EC 2.3.1.179, 2.3.1.85). Catalysed by fatty acid synthase, animal type: FASN1, FASN3, 112047759, 112048406, 112048408, 112048427, 112055695, 112055697; 3-oxoacyl-[acyl-carrier-protein] synthase II: 112052152.
Step 14: 3-Oxodecanoyl-[acp] => (3R)-3-Hydroxydecanoyl-[acyl-carrier protein]. (3R)-3-Hydroxydecanoyl-[acyl-carrier protein] + NADP+ <=> 3-Oxodecanoyl-[acp] + NADPH (R04534, EC 2.3.1.85). Catalysed by fatty acid synthase, animal type: FASN1, FASN3, 112047759, 112048406, 112048408, 112048427, 112055695, 112055697.
Step 15: (3R)-3-Hydroxydecanoyl-[acyl-carrier protein] => trans-Dec-2-enoyl-[acp]. (3R)-3-Hydroxydecanoyl-[acyl-carrier protein] <=> trans-Dec-2-enoyl-[acp] + H2O (R04535, EC 2.3.1.85). Catalysed by fatty acid synthase, animal type: FASN1, FASN3, 112047759, 112048406, 112048408, 112048427, 112055695, 112055697.
Step 16: trans-Dec-2-enoyl-[acp] => Decanoyl-[acp]. Decanoyl-[acp] + NADP+ <=> trans-Dec-2-enoyl-[acp] + NADPH + H+ (R04962, EC 2.3.1.85, 1.3.1.-). Catalysed by fatty acid synthase, animal type: FASN1, FASN3, 112047759, 112048406, 112048408, 112048427, 112055695, 112055697; mitochondrial enoyl-[acyl-carrier protein] reductase / trans-2-enoyl-CoA reductase: 112053435.
Step 17: Decanoyl-[acp] + Malonyl-[acyl-carrier protein] => 3-Oxododecanoyl-[acp]. Decanoyl-[acp] + Malonyl-[acyl-carrier protein] <=> 3-Oxododecanoyl-[acp] + CO2 + Acyl-carrier protein (R04963, EC 2.3.1.179, 2.3.1.85). Catalysed by fatty acid synthase, animal type: FASN1, FASN3, 112047759, 112048406, 112048408, 112048427, 112055695, 112055697; 3-oxoacyl-[acyl-carrier-protein] synthase II: 112052152.
Step 18: 3-Oxododecanoyl-[acp] => (3R)-3-Hydroxydodecanoyl-[acyl-carrier protein]. (3R)-3-Hydroxydodecanoyl-[acyl-carrier protein] + NADP+ <=> 3-Oxododecanoyl-[acp] + NADPH + H+ (R04964, EC 2.3.1.85). Catalysed by fatty acid synthase, animal type: FASN1, FASN3, 112047759, 112048406, 112048408, 112048427, 112055695, 112055697.
Step 19: (3R)-3-Hydroxydodecanoyl-[acyl-carrier protein] => trans-Dodec-2-enoyl-[acp]. (3R)-3-Hydroxydodecanoyl-[acyl-carrier protein] <=> trans-Dodec-2-enoyl-[acp] + H2O (R04965, EC 2.3.1.85). Catalysed by fatty acid synthase, animal type: FASN1, FASN3, 112047759, 112048406, 112048408, 112048427, 112055695, 112055697.
Step 20: trans-Dodec-2-enoyl-[acp] => Dodecanoyl-[acyl-carrier protein]. Dodecanoyl-[acyl-carrier protein] + NADP+ <=> trans-Dodec-2-enoyl-[acp] + NADPH + H+ (R04725, EC 2.3.1.85, 1.3.1.-). Catalysed by fatty acid synthase, animal type: FASN1, FASN3, 112047759, 112048406, 112048408, 112048427, 112055695, 112055697; mitochondrial enoyl-[acyl-carrier protein] reductase / trans-2-enoyl-CoA reductase: 112053435.
Step 21: Dodecanoyl-[acyl-carrier protein] + Malonyl-[acyl-carrier protein] => 3-Oxotetradecanoyl-[acp]. Dodecanoyl-[acyl-carrier protein] + Malonyl-[acyl-carrier protein] <=> 3-Oxotetradecanoyl-[acp] + CO2 + Acyl-carrier protein (R04726, EC 2.3.1.179, 2.3.1.85). Catalysed by fatty acid synthase, animal type: FASN1, FASN3, 112047759, 112048406, 112048408, 112048427, 112055695, 112055697; 3-oxoacyl-[acyl-carrier-protein] synthase II: 112052152.
Step 22: 3-Oxotetradecanoyl-[acp] => (3R)-3-Hydroxytetradecanoyl-[acyl-carrier protein]. (3R)-3-Hydroxytetradecanoyl-[acyl-carrier protein] + NADP+ <=> 3-Oxotetradecanoyl-[acp] + NADPH + H+ (R04566, EC 2.3.1.85). Catalysed by fatty acid synthase, animal type: FASN1, FASN3, 112047759, 112048406, 112048408, 112048427, 112055695, 112055697.
Step 23: (3R)-3-Hydroxytetradecanoyl-[acyl-carrier protein] => trans-Tetradec-2-enoyl-[acp]. (3R)-3-Hydroxytetradecanoyl-[acyl-carrier protein] <=> trans-Tetradec-2-enoyl-[acp] + H2O (R04568, EC 2.3.1.85). Catalysed by fatty acid synthase, animal type: FASN1, FASN3, 112047759, 112048406, 112048408, 112048427, 112055695, 112055697.
Step 24: trans-Tetradec-2-enoyl-[acp] => Tetradecanoyl-[acp]. Tetradecanoyl-[acp] + NADP+ <=> trans-Tetradec-2-enoyl-[acp] + NADPH + H+ (R04967, EC 2.3.1.85, 1.3.1.-). Catalysed by fatty acid synthase, animal type: FASN1, FASN3, 112047759, 112048406, 112048408, 112048427, 112055695, 112055697; mitochondrial enoyl-[acyl-carrier protein] reductase / trans-2-enoyl-CoA reductase: 112053435.
Step 25: Tetradecanoyl-[acp] + Malonyl-[acyl-carrier protein] => 3-Oxohexadecanoyl-[acp]. Tetradecanoyl-[acp] + Malonyl-[acyl-carrier protein] <=> 3-Oxohexadecanoyl-[acp] + CO2 + Acyl-carrier protein (R04968, EC 2.3.1.179, 2.3.1.85). Catalysed by fatty acid synthase, animal type: FASN1, FASN3, 112047759, 112048406, 112048408, 112048427, 112055695, 112055697; 3-oxoacyl-[acyl-carrier-protein] synthase II: 112052152.
Step 26: 3-Oxohexadecanoyl-[acp] => (3R)-3-Hydroxypalmitoyl-[acyl-carrier protein]. (3R)-3-Hydroxypalmitoyl-[acyl-carrier protein] + NADP+ <=> 3-Oxohexadecanoyl-[acp] + NADPH + H+ (R04543, EC 2.3.1.85). Catalysed by fatty acid synthase, animal type: FASN1, FASN3, 112047759, 112048406, 112048408, 112048427, 112055695, 112055697.
Step 27: (3R)-3-Hydroxypalmitoyl-[acyl-carrier protein] => trans-Hexadec-2-enoyl-[acp]. (3R)-3-Hydroxypalmitoyl-[acyl-carrier protein] <=> trans-Hexadec-2-enoyl-[acp] + H2O (R04544, EC 2.3.1.85). Catalysed by fatty acid synthase, animal type: FASN1, FASN3, 112047759, 112048406, 112048408, 112048427, 112055695, 112055697.
Step 28: trans-Hexadec-2-enoyl-[acp] => Hexadecanoyl-[acp]. Hexadecanoyl-[acp] + NADP+ <=> trans-Hexadec-2-enoyl-[acp] + NADPH + H+ (R04970, EC 2.3.1.85, 1.3.1.-). Catalysed by fatty acid synthase, animal type: FASN1, FASN3, 112047759, 112048406, 112048408, 112048427, 112055695, 112055697; mitochondrial enoyl-[acyl-carrier protein] reductase / trans-2-enoyl-CoA reductase: 112053435.

## beta-Oxidation (module M00087, complete in this genome)
Step 1: Palmitoyl-CoA => trans-Hexadec-2-enoyl-CoA. Palmitoyl-CoA + FAD <=> trans-Hexadec-2-enoyl-CoA + FADH2 (R01279, EC 1.3.8.7, 1.3.8.9). Catalysed by acyl-CoA dehydrogenase: Mcad (112048050); very long chain acyl-CoA dehydrogenase: Acadvl (112050744).
Step 2: trans-Hexadec-2-enoyl-CoA <=> (S)-3-Hydroxyhexadecanoyl-CoA. (S)-3-Hydroxyhexadecanoyl-CoA <=> trans-Hexadec-2-enoyl-CoA + H2O (R04738, EC 4.2.1.17). Catalysed by enoyl-CoA hydratase: Echs1 (112056603); enoyl-CoA hydratase / long-chain 3-hydroxyacyl-CoA dehydrogenase: Mtpalpha (112051091).
Step 3: (S)-3-Hydroxyhexadecanoyl-CoA <=> 3-Oxopalmitoyl-CoA. (S)-3-Hydroxyhexadecanoyl-CoA + NAD+ <=> 3-Oxopalmitoyl-CoA + NADH + H+ (R04737, EC 1.1.1.211, 1.1.1.35). Catalysed by 3-hydroxyacyl-CoA dehydrogenase: 3HCD (112044069), 112044079; enoyl-CoA hydratase / long-chain 3-hydroxyacyl-CoA dehydrogenase: Mtpalpha.
Step 4: 3-Oxopalmitoyl-CoA <=> Tetradecanoyl-CoA + Acetyl-CoA. Tetradecanoyl-CoA + Acetyl-CoA <=> CoA + 3-Oxopalmitoyl-CoA (R03991, EC 2.3.1.16). Catalysed by acetyl-CoA acyltransferase 2: 112047648, 112047649, yip2 (112047650); acetyl-CoA acyltransferase: Mtpbeta (112050260).
Step 5: Tetradecanoyl-CoA => trans-Tetradec-2-enoyl-CoA. Tetradecanoyl-CoA + FAD <=> trans-Tetradec-2-enoyl-CoA + FADH2 (R03990, EC 1.3.8.7, 1.3.8.9). Catalysed by acyl-CoA dehydrogenase: Mcad; very long chain acyl-CoA dehydrogenase: Acadvl.
Step 6: trans-Tetradec-2-enoyl-CoA <=> (S)-3-Hydroxytetradecanoyl-CoA. (S)-3-Hydroxytetradecanoyl-CoA <=> trans-Tetradec-2-enoyl-CoA + H2O (R04740, EC 4.2.1.17). Catalysed by enoyl-CoA hydratase: Echs1; enoyl-CoA hydratase / long-chain 3-hydroxyacyl-CoA dehydrogenase: Mtpalpha.
Step 7: (S)-3-Hydroxytetradecanoyl-CoA <=> 3-Oxotetradecanoyl-CoA. (S)-3-Hydroxytetradecanoyl-CoA + NAD+ <=> 3-Oxotetradecanoyl-CoA + NADH (R04739, EC 1.1.1.211, 1.1.1.35). Catalysed by 3-hydroxyacyl-CoA dehydrogenase: 3HCD, 112044079; enoyl-CoA hydratase / long-chain 3-hydroxyacyl-CoA dehydrogenase: Mtpalpha.
Step 8: 3-Oxotetradecanoyl-CoA <=> Lauroyl-CoA + Acetyl-CoA. Lauroyl-CoA + Acetyl-CoA <=> CoA + 3-Oxotetradecanoyl-CoA (R03858, EC 2.3.1.16). Catalysed by acetyl-CoA acyltransferase 2: 112047648, 112047649, yip2; acetyl-CoA acyltransferase: Mtpbeta.
Step 9: Lauroyl-CoA => 2-trans-Dodecenoyl-CoA. Lauroyl-CoA + FAD <=> 2-trans-Dodecenoyl-CoA + FADH2 (R03857, EC 1.3.8.7). Catalysed by acyl-CoA dehydrogenase: Mcad.
Step 10: 2-trans-Dodecenoyl-CoA <=> (S)-3-Hydroxydodecanoyl-CoA. (S)-3-Hydroxydodecanoyl-CoA <=> 2-trans-Dodecenoyl-CoA + H2O (R04170, EC 4.2.1.17). Catalysed by enoyl-CoA hydratase: Echs1; enoyl-CoA hydratase / long-chain 3-hydroxyacyl-CoA dehydrogenase: Mtpalpha.
Step 11: (S)-3-Hydroxydodecanoyl-CoA <=> 3-Oxododecanoyl-CoA. (S)-3-Hydroxydodecanoyl-CoA + NAD+ <=> 3-Oxododecanoyl-CoA + NADH + H+ (R04741, EC 1.1.1.211, 1.1.1.35). Catalysed by 3-hydroxyacyl-CoA dehydrogenase: 3HCD, 112044079; enoyl-CoA hydratase / long-chain 3-hydroxyacyl-CoA dehydrogenase: Mtpalpha.
Step 12: 3-Oxododecanoyl-CoA <=> Decanoyl-CoA + Acetyl-CoA. Decanoyl-CoA + Acetyl-CoA <=> CoA + 3-Oxododecanoyl-CoA (R04742, EC 2.3.1.16). Catalysed by acetyl-CoA acyltransferase 2: 112047648, 112047649, yip2; acetyl-CoA acyltransferase: Mtpbeta.
Step 13: Decanoyl-CoA => trans-Dec-2-enoyl-CoA. Decanoyl-CoA + FAD <=> trans-Dec-2-enoyl-CoA + FADH2 (R04754, EC 1.3.8.7). Catalysed by acyl-CoA dehydrogenase: Mcad.
Step 14: trans-Dec-2-enoyl-CoA <=> (S)-Hydroxydecanoyl-CoA. (S)-Hydroxydecanoyl-CoA <=> trans-Dec-2-enoyl-CoA + H2O (R04744, EC 4.2.1.17). Catalysed by enoyl-CoA hydratase: Echs1; enoyl-CoA hydratase / long-chain 3-hydroxyacyl-CoA dehydrogenase: Mtpalpha.
Step 15: (S)-Hydroxydecanoyl-CoA <=> 3-Oxodecanoyl-CoA. (S)-Hydroxydecanoyl-CoA + NAD+ <=> 3-Oxodecanoyl-CoA + NADH + H+ (R04743, EC 1.1.1.211, 1.1.1.35). Catalysed by 3-hydroxyacyl-CoA dehydrogenase: 3HCD, 112044079; enoyl-CoA hydratase / long-chain 3-hydroxyacyl-CoA dehydrogenase: Mtpalpha.
Step 16: 3-Oxodecanoyl-CoA <=> Octanoyl-CoA + Acetyl-CoA. Octanoyl-CoA + Acetyl-CoA <=> CoA + 3-Oxodecanoyl-CoA (R03778, EC 2.3.1.16). Catalysed by acetyl-CoA acyltransferase 2: 112047648, 112047649, yip2; acetyl-CoA acyltransferase: Mtpbeta.
Step 17: Octanoyl-CoA => trans-Oct-2-enoyl-CoA. Octanoyl-CoA + FAD <=> trans-Oct-2-enoyl-CoA + FADH2 (R03777, EC 1.3.8.7). Catalysed by acyl-CoA dehydrogenase: Mcad.
Step 18: trans-Oct-2-enoyl-CoA <=> (S)-3-Hydroxyoctanoyl-CoA. (S)-3-Hydroxyoctanoyl-CoA <=> trans-Oct-2-enoyl-CoA + H2O (R04746, EC 4.2.1.17). Catalysed by enoyl-CoA hydratase: Echs1; enoyl-CoA hydratase / long-chain 3-hydroxyacyl-CoA dehydrogenase: Mtpalpha.
Step 19: (S)-3-Hydroxyoctanoyl-CoA <=> 3-Oxooctanoyl-CoA. (S)-3-Hydroxyoctanoyl-CoA + NAD+ <=> 3-Oxooctanoyl-CoA + NADH + H+ (R04745, EC 1.1.1.211, 1.1.1.35). Catalysed by 3-hydroxyacyl-CoA dehydrogenase: 3HCD, 112044079; enoyl-CoA hydratase / long-chain 3-hydroxyacyl-CoA dehydrogenase: Mtpalpha.
Step 20: 3-Oxooctanoyl-CoA <=> Hexanoyl-CoA + Acetyl-CoA. Hexanoyl-CoA + Acetyl-CoA <=> CoA + 3-Oxooctanoyl-CoA (R04747, EC 2.3.1.16). Catalysed by acetyl-CoA acyltransferase 2: 112047648, 112047649, yip2; acetyl-CoA acyltransferase: Mtpbeta.
Step 21: Hexanoyl-CoA => trans-Hex-2-enoyl-CoA. Hexanoyl-CoA + FAD <=> trans-Hex-2-enoyl-CoA + FADH2 (R04751, EC 1.3.8.1, 1.3.8.5, 1.3.8.7). Catalysed by butyryl-CoA dehydrogenase: Arc42 (112050073); acyl-CoA dehydrogenase: Mcad; short-chain 2-methylacyl-CoA dehydrogenase: Acade (112051716).
Step 22: trans-Hex-2-enoyl-CoA <=> (S)-Hydroxyhexanoyl-CoA. (S)-Hydroxyhexanoyl-CoA <=> trans-Hex-2-enoyl-CoA + H2O (R04749, EC 4.2.1.17). Catalysed by enoyl-CoA hydratase: Echs1; enoyl-CoA hydratase / long-chain 3-hydroxyacyl-CoA dehydrogenase: Mtpalpha.
Step 23: (S)-Hydroxyhexanoyl-CoA <=> 3-Oxohexanoyl-CoA. (S)-Hydroxyhexanoyl-CoA + NAD+ <=> 3-Oxohexanoyl-CoA + NADH + H+ (R04748, EC 1.1.1.211, 1.1.1.35). Catalysed by 3-hydroxyacyl-CoA dehydrogenase: 3HCD, 112044079; enoyl-CoA hydratase / long-chain 3-hydroxyacyl-CoA dehydrogenase: Mtpalpha.
Step 24: 3-Oxohexanoyl-CoA <=> Butanoyl-CoA + Acetyl-CoA. Acetyl-CoA + Butanoyl-CoA <=> CoA + 3-Oxohexanoyl-CoA (R01177, EC 2.3.1.16, 2.3.1.9). Catalysed by acetyl-CoA C-acetyltransferase: Acat1 (112045442), 112045444; acetyl-CoA acyltransferase 2: 112047648, 112047649, yip2; acetyl-CoA acyltransferase: Mtpbeta.
Step 25: Butanoyl-CoA <=> Crotonoyl-CoA. Butanoyl-CoA + FAD <=> FADH2 + Crotonoyl-CoA (R01175, EC 1.3.8.1, 1.3.8.7). Catalysed by butyryl-CoA dehydrogenase: Arc42; acyl-CoA dehydrogenase: Mcad; short-chain 2-methylacyl-CoA dehydrogenase: Acade.
Step 26: Crotonoyl-CoA <=> (S)-3-Hydroxybutanoyl-CoA. (S)-3-Hydroxybutanoyl-CoA <=> Crotonoyl-CoA + H2O (R03026, EC 4.2.1.17). Catalysed by enoyl-CoA hydratase: Echs1; enoyl-CoA hydratase / long-chain 3-hydroxyacyl-CoA dehydrogenase: Mtpalpha.
Step 27: (S)-3-Hydroxybutanoyl-CoA <=> Acetoacetyl-CoA. (S)-3-Hydroxybutanoyl-CoA + NAD+ <=> Acetoacetyl-CoA + NADH + H+ (R01975, EC 1.1.1.35). Catalysed by 3-hydroxyacyl-CoA dehydrogenase: 3HCD, 112044079.
Step 28: Acetoacetyl-CoA <=> Acetyl-CoA. 2 Acetyl-CoA <=> CoA + Acetoacetyl-CoA (R00238, EC 2.3.1.16, 2.3.1.9). Catalysed by acetyl-CoA C-acetyltransferase: Acat1, 112045444; acetyl-CoA acyltransferase 2: 112047648, 112047649, yip2; acetyl-CoA acyltransferase: Mtpbeta.

## Fatty acid elongation in mitochondria (module M00085, complete in this genome)
Step 1: Acyl-CoA + Acetyl-CoA => 3-Oxoacyl-CoA. Acyl-CoA + Acetyl-CoA <=> CoA + 3-Oxoacyl-CoA (R00391, EC 2.3.1.16). Catalysed by acetyl-CoA acyltransferase 2: 112047648, 112047649, yip2; acetyl-CoA acyltransferase: Mtpbeta.
Step 2: 3-Oxoacyl-CoA => (3S)-3-Hydroxyacyl-CoA. (3S)-3-Hydroxyacyl-CoA + NAD+ <=> 3-Oxoacyl-CoA + NADH + H+ (R01778, EC 1.1.1.211, 1.1.1.35). Catalysed by 3-hydroxyacyl-CoA dehydrogenase: 3HCD, 112044079; enoyl-CoA hydratase / long-chain 3-hydroxyacyl-CoA dehydrogenase: Mtpalpha.
Step 3: (3S)-3-Hydroxyacyl-CoA => trans-2,3-Dehydroacyl-CoA. (3S)-3-Hydroxyacyl-CoA <=> trans-2,3-Dehydroacyl-CoA + H2O (R02685, EC 4.2.1.17). Catalysed by enoyl-CoA hydratase: Echs1; enoyl-CoA hydratase / long-chain 3-hydroxyacyl-CoA dehydrogenase: Mtpalpha.
Step 4: trans-2,3-Dehydroacyl-CoA => Acyl-CoA. Acyl-CoA + NADP+ <=> trans-2,3-Dehydroacyl-CoA + NADPH + H+ (R07162, EC 1.3.1.38). Catalysed by mitochondrial enoyl-[acyl-carrier protein] reductase / trans-2-enoyl-CoA reductase: 112053435.
Step 5: From the substrate of step 1: Butanoyl-CoA + Acetyl-CoA <=> 3-Oxohexanoyl-CoA. Reaction R01177 (Acat1, 112045444, 112047648, 112047649, yip2, Mtpbeta), as in step 24 of module M00087.
Step 6: 3-Oxohexanoyl-CoA <=> (S)-Hydroxyhexanoyl-CoA. Reaction R04748 (3HCD, 112044079, Mtpalpha), as in step 23 of module M00087.
Step 7: (S)-Hydroxyhexanoyl-CoA <=> trans-Hex-2-enoyl-CoA. Reaction R04749 (Echs1, Mtpalpha), as in step 22 of module M00087.
Step 8: trans-Hex-2-enoyl-CoA => Hexanoyl-CoA. trans-Hex-2-enoyl-CoA + NADPH + H+ <=> Hexanoyl-CoA + NADP+ (R06985, EC 1.3.1.38). Catalysed by mitochondrial enoyl-[acyl-carrier protein] reductase / trans-2-enoyl-CoA reductase: 112053435.
Step 9: Hexanoyl-CoA + Acetyl-CoA <=> 3-Oxooctanoyl-CoA. Reaction R04747 (112047648, 112047649, yip2, Mtpbeta), as in step 20 of module M00087.
Step 10: 3-Oxooctanoyl-CoA <=> (S)-3-Hydroxyoctanoyl-CoA. Reaction R04745 (3HCD, 112044079, Mtpalpha), as in step 19 of module M00087.
Step 11: (S)-3-Hydroxyoctanoyl-CoA <=> trans-Oct-2-enoyl-CoA. Reaction R04746 (Echs1, Mtpalpha), as in step 18 of module M00087.
Step 12: trans-Oct-2-enoyl-CoA => Octanoyl-CoA. Octanoyl-CoA + NADP+ <=> trans-Oct-2-enoyl-CoA + NADPH + H+ (R03776, EC 1.3.1.38). Catalysed by mitochondrial enoyl-[acyl-carrier protein] reductase / trans-2-enoyl-CoA reductase: 112053435.
Step 13: Octanoyl-CoA + Acetyl-CoA <=> 3-Oxodecanoyl-CoA. Reaction R03778 (112047648, 112047649, yip2, Mtpbeta), as in step 16 of module M00087.
Step 14: 3-Oxodecanoyl-CoA <=> (S)-Hydroxydecanoyl-CoA. Reaction R04743 (3HCD, 112044079, Mtpalpha), as in step 15 of module M00087.
Step 15: (S)-Hydroxydecanoyl-CoA <=> trans-Dec-2-enoyl-CoA. Reaction R04744 (Echs1, Mtpalpha), as in step 14 of module M00087.
Step 16: trans-Dec-2-enoyl-CoA => Decanoyl-CoA. Decanoyl-CoA + NADP+ <=> trans-Dec-2-enoyl-CoA + NADPH + H+ (R04753, EC 1.3.1.38). Catalysed by mitochondrial enoyl-[acyl-carrier protein] reductase / trans-2-enoyl-CoA reductase: 112053435.
Step 17: Decanoyl-CoA + Acetyl-CoA <=> 3-Oxododecanoyl-CoA. Reaction R04742 (112047648, 112047649, yip2, Mtpbeta), as in step 12 of module M00087.
Step 18: 3-Oxododecanoyl-CoA <=> (S)-3-Hydroxydodecanoyl-CoA. Reaction R04741 (3HCD, 112044079, Mtpalpha), as in step 11 of module M00087.
Step 19: (S)-3-Hydroxydodecanoyl-CoA <=> 2-trans-Dodecenoyl-CoA. Reaction R04170 (Echs1, Mtpalpha), as in step 10 of module M00087.
Step 20: 2-trans-Dodecenoyl-CoA => Lauroyl-CoA. Lauroyl-CoA + NADP+ <=> 2-trans-Dodecenoyl-CoA + NADPH + H+ (R03856, EC 1.3.1.38). Catalysed by mitochondrial enoyl-[acyl-carrier protein] reductase / trans-2-enoyl-CoA reductase: 112053435.
Step 21: Lauroyl-CoA + Acetyl-CoA <=> 3-Oxotetradecanoyl-CoA. Reaction R03858 (112047648, 112047649, yip2, Mtpbeta), as in step 8 of module M00087.
Step 22: 3-Oxotetradecanoyl-CoA <=> (S)-3-Hydroxytetradecanoyl-CoA. Reaction R04739 (3HCD, 112044079, Mtpalpha), as in step 7 of module M00087.
Step 23: (S)-3-Hydroxytetradecanoyl-CoA <=> trans-Tetradec-2-enoyl-CoA. Reaction R04740 (Echs1, Mtpalpha), as in step 6 of module M00087.
Step 24: trans-Tetradec-2-enoyl-CoA => Tetradecanoyl-CoA. Tetradecanoyl-CoA + NADP+ <=> trans-Tetradec-2-enoyl-CoA + NADPH + H+ (R03989, EC 1.3.1.38). Catalysed by mitochondrial enoyl-[acyl-carrier protein] reductase / trans-2-enoyl-CoA reductase: 112053435.
Step 25: Tetradecanoyl-CoA + Acetyl-CoA <=> 3-Oxopalmitoyl-CoA. Reaction R03991 (112047648, 112047649, yip2, Mtpbeta), as in step 4 of module M00087.
Step 26: 3-Oxopalmitoyl-CoA <=> (S)-3-Hydroxyhexadecanoyl-CoA. Reaction R04737 (3HCD, 112044079, Mtpalpha), as in step 3 of module M00087.
Step 27: (S)-3-Hydroxyhexadecanoyl-CoA <=> trans-Hexadec-2-enoyl-CoA. Reaction R04738 (Echs1, Mtpalpha), as in step 2 of module M00087.
Step 28: trans-Hexadec-2-enoyl-CoA => Palmitoyl-CoA. Palmitoyl-CoA + NADP+ <=> trans-Hexadec-2-enoyl-CoA + NADPH + H+ (R01278, EC 1.3.1.38). Catalysed by mitochondrial enoyl-[acyl-carrier protein] reductase / trans-2-enoyl-CoA reductase: 112053435.

## Fatty acid biosynthesis, initiation (module M00082, complete in this genome)
Step 1: Acetyl-CoA => Malonyl-CoA. ATP + Acetyl-CoA + HCO3- <=> ADP + Orthophosphate + Malonyl-CoA (R00742, EC 6.4.1.2). Catalysed by acetyl-CoA carboxylase / biotin carboxylase 1: ACC (112050375).
Step 2: Malonyl-CoA => Malonyl-[acyl-carrier protein]. Malonyl-CoA + Acyl-carrier protein <=> CoA + Malonyl-[acyl-carrier protein] (R01626, EC 2.3.1.39, 2.3.1.85). Catalysed by [acyl-carrier-protein] S-malonyltransferase: beg (112050747); fatty acid synthase, animal type: FASN1, FASN3, 112047759, 112048406, 112048408, 112048427, 112055695, 112055697.
Step 3: From the substrate of step 1: Acetyl-CoA => Acetyl-[acyl-carrier protein]. Acetyl-CoA + Acyl-carrier protein <=> CoA + Acetyl-[acyl-carrier protein] (R01624, EC 2.3.1.85). Catalysed by fatty acid synthase, animal type: FASN1, FASN3, 112047759, 112048406, 112048408, 112048427, 112055695, 112055697.
Step 4: Acetyl-[acyl-carrier protein] + Malonyl-[acyl-carrier protein] => Acetoacetyl-[acp]. Reaction R04355 (FASN1, FASN3, 112047759, 112048406, 112048408, 112048427, 112055695, 112055697, 112052152), as in step 1 of module M00083.

## beta-Oxidation, peroxisome, VLCFA (module M00861, partly present)
Step 1: (6Z,9Z,12Z,15Z,18Z,21Z)-Tetracosahexaenoyl-CoA => (2E,6Z,9Z,12Z,15Z,18Z,21Z)-Tetracosaheptaenoyl-CoA. Reaction R07934. No gene is listed for this step.
Step 2: (2E,6Z,9Z,12Z,15Z,18Z,21Z)-Tetracosaheptaenoyl-CoA => (3R,6Z,9Z,12Z,15Z,18Z,21Z)-3-Hydroxytetracosahexaenoyl-CoA. (3R,6Z,9Z,12Z,15Z,18Z,21Z)-3-Hydroxytetracosahexaenoyl-CoA <=> (2E,6Z,9Z,12Z,15Z,18Z,21Z)-Tetracosaheptaenoyl-CoA + H2O (R07935, EC 4.2.1.119). Catalysed by (3R)-3-hydroxyacyl-CoA dehydrogenase / 3a,7a,12a-trihydroxy-5b-cholest-24-enoyl-CoA hydratase / enoyl-CoA hydratase 2: Mfe2 (112057966).
Step 3: (3R,6Z,9Z,12Z,15Z,18Z,21Z)-3-Hydroxytetracosahexaenoyl-CoA => (6Z,9Z,12Z,15Z,18Z,21Z)-3-Oxotetracosahexaenoyl-CoA. (3R,6Z,9Z,12Z,15Z,18Z,21Z)-3-Hydroxytetracosahexaenoyl-CoA + NAD+ <=> (6Z,9Z,12Z,15Z,18Z,21Z)-3-Oxotetracosahexaenoyl-CoA + NADH + H+ (R07936, EC 1.1.1.-). Catalysed by (3R)-3-hydroxyacyl-CoA dehydrogenase / 3a,7a,12a-trihydroxy-5b-cholest-24-enoyl-CoA hydratase / enoyl-CoA hydratase 2: Mfe2.
Step 4: (6Z,9Z,12Z,15Z,18Z,21Z)-3-Oxotetracosahexaenoyl-CoA => (4Z,7Z,10Z,13Z,16Z,19Z)-Docosahexaenoyl-CoA. (4Z,7Z,10Z,13Z,16Z,19Z)-Docosahexaenoyl-CoA + Acetyl-CoA <=> CoA + (6Z,9Z,12Z,15Z,18Z,21Z)-3-Oxotetracosahexaenoyl-CoA (R07937, EC 2.3.1.176). Catalysed by sterol carrier protein 2: ScpX (112050646).
Step 5: New starting compound: (6Z,9Z,12Z,15Z,18Z)-Tetracosapentaenoyl-CoA => (2E,6Z,9Z,12Z,15Z,18Z)-Tetracosahexaenoyl-CoA. Reaction R07950. No gene is listed for this step.
Step 6: (2E,6Z,9Z,12Z,15Z,18Z)-Tetracosahexaenoyl-CoA => (3R,6Z,9Z,12Z,15Z,18Z)-3-Hydroxytetracosapentaenoyl-CoA. (3R,6Z,9Z,12Z,15Z,18Z)-3-Hydroxytetracosapentaenoyl-CoA <=> (2E,6Z,9Z,12Z,15Z,18Z)-Tetracosahexaenoyl-CoA + H2O (R07951, EC 4.2.1.119). Catalysed by (3R)-3-hydroxyacyl-CoA dehydrogenase / 3a,7a,12a-trihydroxy-5b-cholest-24-enoyl-CoA hydratase / enoyl-CoA hydratase 2: Mfe2.
Step 7: (3R,6Z,9Z,12Z,15Z,18Z)-3-Hydroxytetracosapentaenoyl-CoA => (6Z,9Z,12Z,15Z,18Z)-3-Oxotetracosapentaenoyl-CoA. (3R,6Z,9Z,12Z,15Z,18Z)-3-Hydroxytetracosapentaenoyl-CoA + NAD+ <=> (6Z,9Z,12Z,15Z,18Z)-3-Oxotetracosapentaenoyl-CoA + NADH + H+ (R07952, EC 1.1.1.-). Catalysed by (3R)-3-hydroxyacyl-CoA dehydrogenase / 3a,7a,12a-trihydroxy-5b-cholest-24-enoyl-CoA hydratase / enoyl-CoA hydratase 2: Mfe2.
Step 8: (6Z,9Z,12Z,15Z,18Z)-3-Oxotetracosapentaenoyl-CoA => (4Z,7Z,10Z,13Z,16Z)-Docosapentaenoyl-CoA. (4Z,7Z,10Z,13Z,16Z)-Docosapentaenoyl-CoA + Acetyl-CoA <=> CoA + (6Z,9Z,12Z,15Z,18Z)-3-Oxotetracosapentaenoyl-CoA (R07953, EC 2.3.1.176). Catalysed by sterol carrier protein 2: ScpX.

## Further reactions
- Hexadecanoic acid => Palmitoyl-CoA. ATP + Hexadecanoic acid + CoA <=> AMP + Palmitoyl-CoA + Diphosphate (R01280, EC 6.2.1.3). Catalysed by long-chain-fatty-acid---CoA ligase: 112046528, Acsl (112050886); long-chain-fatty-acid---CoA ligase: bgm (112049616).
- Hexadecanoyl-[acp] => Hexadecanoic acid. Hexadecanoyl-[acp] + H2O <=> Acyl-carrier protein + Hexadecanoic acid (R01706, EC 2.3.1.85). Catalysed by fatty acid synthase, animal type: FASN1, FASN3, 112047759, 112048406, 112048408, 112048427, 112055695, 112055697.
- Hexadecanoyl-[acp] => 3-Oxostearoyl-[acp]. Hexadecanoyl-[acp] + Malonyl-[acyl-carrier protein] <=> 3-Oxostearoyl-[acp] + Acyl-carrier protein + CO2 (R07762, EC 2.3.1.179, 2.3.1.199). Catalysed by 3-oxoacyl-[acyl-carrier-protein] synthase II: 112052152; elongation of very long chain fatty acids protein 6: Baldspot (112047325).
- Palmitoyl-CoA => Hexadecanoic acid. Palmitoyl-CoA + H2O <=> CoA + Hexadecanoic acid (R01274, EC 3.1.2.22). Catalysed by palmitoyl-protein thioesterase: Ppt2 (112048735), Ppt1 (112051764).
- Palmitoyl-CoA => 3-Oxostearoyl-CoA. Malonyl-CoA + Palmitoyl-CoA <=> 3-Oxostearoyl-CoA + CoA + CO2 (R07758, EC 2.3.1.199). Catalysed by elongation of very long chain fatty acids protein 6: Baldspot.
- 3-Oxostearoyl-CoA => 3-Hydroxyoctadecanoyl-CoA. 3-Oxostearoyl-CoA + NADPH + H+ <=> 3-Hydroxyoctadecanoyl-CoA + NADP+ (R07759, EC 1.1.1.330). Catalysed by 17beta-estradiol 17-dehydrogenase / very-long-chain 3-oxoacyl-CoA reductase: spidey (112053126).
- 3-Hydroxyoctadecanoyl-CoA => (2E)-Octadecenoyl-CoA. 3-Hydroxyoctadecanoyl-CoA <=> (2E)-Octadecenoyl-CoA + H2O (R07760, EC 4.2.1.134). Catalysed by very-long-chain (3R)-3-hydroxyacyl-CoA dehydratase: Hacd1 (112043306), Hacd2 (112049507).
- (2E)-Octadecenoyl-CoA => Stearoyl-CoA. (2E)-Octadecenoyl-CoA + NADPH + H+ <=> Stearoyl-CoA + NADP+ (R07761, EC 1.3.1.93). Catalysed by very-long-chain enoyl-CoA reductase: Sc2 (112049612).
- Links Stearoyl-CoA and Oleoyl-CoA. Stearoyl-CoA + 2 Ferrocytochrome b5 + Oxygen + 2 H+ <=> Oleoyl-CoA + 2 Ferricytochrome b5 + 2 H2O (R02222, EC 1.14.19.1). Catalysed by stearoyl-CoA desaturase (Delta-9 desaturase): 112043943, 112043946, 112043951, 112043952, BmorPDSN (112043953), 112043964, 112043967, 112043969, 112043971, DESAT4 (112046302), 112051826, 112054028, 112054029, 112054030, 112057745, 112057746, 128198467.
- L-Palmitoylcarnitine => Palmitoyl-CoA. Palmitoyl-CoA + L-Carnitine <=> CoA + L-Palmitoylcarnitine (R01923, EC 2.3.1.21). Catalysed by carnitine O-palmitoyltransferase 2: CPT2 (112044646).
- Malonate => Malonyl-CoA. ATP + Malonate + CoA <=> AMP + Diphosphate + Malonyl-CoA (R12300, EC 6.2.1.76, 6.2.1.-). Catalysed by malonyl-CoA/methylmalonyl-CoA synthetase: Acsf3 (112055475).

## Other genes on the map
- 112047627: elongation of very long chain fatty acids protein 4 [K10249; EC 2.3.1.199]
- Elovl7 (112043722): elongation of very long chain fatty acids protein AAEL008004 [K10250; EC 2.3.1.199]
- 112043723: elongation of very long chain fatty acids protein AAEL008004 [K10250; EC 2.3.1.199]
- 112044101: elongation of very long chain fatty acids protein 7 [K10250; EC 2.3.1.199]
- 112044103: elongation of very long chain fatty acids protein AAEL008004 [K10250; EC 2.3.1.199]
- 112045745: elongation of very long chain fatty acids protein AAEL008004 isoform X1 [K10250; EC 2.3.1.199]
- 112045748: elongation of very long chain fatty acids protein 7 [K10250; EC 2.3.1.199]
- 112051308: elongation of very long chain fatty acids protein 7-like [K10250; EC 2.3.1.199]
- 112055526: elongation of very long chain fatty acids protein AAEL008004 isoform X1 [K10250; EC 2.3.1.199]
- 112051479: estradiol 17-beta-dehydrogenase 8 [K13370; EC 1.1.1.62, 1.1.1.239]

## Modules complete in this genome
- beta-Oxidation, acyl-CoA synthesis (M00086)
- Fatty acid elongation in endoplasmic reticulum (M00415)
- Fatty acid biosynthesis, initiation (M00082)
- Fatty acid biosynthesis, elongation (M00083)
- Fatty acid elongation in mitochondria (M00085)
- beta-Oxidation (M00087)
